Atrazine degradation in Levilactobacillus brevis
Subsystem of Lactobacillus brevis strain HF01 (Tjmoutinho/Lactobacillus), a genome-scale metabolic model of Levilactobacillus brevis. It holds 4 reactions and 3 genes.
The model file names no subsystems; reactions are grouped by the subsystem or pathway that their identifiers have in BiGG, VMH, KEGG or MetaCyc, so a group may be only a fragment of its pathway.

1. rxn04779 (rxn04779_c), EC 3.5.4.-
   H2O + H+ + Cyromazine <-> NH3 + N-Cyclopropylammeline  (cytosol)
   Genes: 1580_._131_._peg_._1959

2. rxn04780 (rxn04780_c), EC 3.5.4.-
   H2O + H+ + N-Cyclopropylammeline <-> NH3 + N-Cyclopropylammelide  (cytosol)
   Genes: 1580_._131_._peg_._1959

3. rxn04781 (rxn04781_c), EC 3.5.4.-
   H2O + H+ + N-Cyclopropylammelide <-> Cyanuric acid + Cyclopropylamine  (cytosol)
   Genes: 1580_._131_._peg_._1959

4. biuret amidohydrolase (rxn03849_c), EC 3.5.1.84
   H2O + Biuret <-> NH3 + Allophanate  (cytosol)
   Genes: 1580_._131_._peg_._2884 or 1580_._131_._peg_._681

Genes: 1580_._131_._peg_._1959, 1580_._131_._peg_._2884, 1580_._131_._peg_._681